One subsystem of iRJ1321_auto (svooss/iSO1949_N_oceanica-GEM), a genome-scale metabolic model of an organism or community that the file does not name: 5 reactions and 8 genes.

1. atp:sphingosine 1-phosphotransferase;sphingosine kinase, EC 2.7.1.91
   Adenosine 5-triphosphate + Sphingosine → H+ + Adenosine 5-diphosphate + Sphingosine 1-phosphate  (cytoplasm)
   Genes: Naga_100002g79

2. serine c-palmitoyltransferase, EC 2.3.1.50
   H+ + L-Serine + Hexadecanoyl-CoA → CO2 + CoA + 3-Dehydrosphinganine  (cytoplasm)
   Genes: Naga_100065g6 or Naga_100057g34

3. 3-dehydrosphinganine reductase, EC 1.1.1.102
   H+ + Reduced nicotinamide adenine dinucleotide phosphate + 3-Dehydrosphinganine → NADP+ + Dihydrosphingosine  (cytoplasm)
   Genes: Naga_100334g1 or Naga_100165g16 or Naga_100002g151

4. sphinganine kinase, EC 2.7.1.91
   Adenosine 5-triphosphate + Dihydrosphingosine → H+ + Adenosine 5-diphosphate + Sphinganine 1-phosphate  (cytoplasm)
   Genes: Naga_100002g79

5. sphinganine-1-phosphate aldolase, EC 4.1.2.27
   Sphinganine 1-phosphate → Ethanolamine phosphate + Hexadecanal  (cytoplasm)
   Genes: Naga_100147g14 or Naga_100008g112

Subsystem: Lipid metabolism: Sphingolipid metabolism